blankName (saracardoso/Metabolic_Models): Cholesterol metabolism
Organism: Homo sapiens
57 reactions and 31 genes.

1. MAR01437, EC 2.3.3.10
   acetoacetyl-CoA + acetyl-CoA + H2O → CoA + H+ + HMG-CoA  (cytosol)
   Genes: HMGCS1
   Evidence: PMID 7913309, 11087424, 11108725, 1358203, 7893153 Closed in the default model.

2. MAR01451, EC 4.1.1.33
   (R)-5-diphosphomevalonate + ATP → ADP + CO2 + isopentenyl-pPP + Pi  (cytosol)
   Genes: MVD
   Evidence: PMID 8626466, 11108725, 12121718, 12520181, 12736493, 12913254, 14972328, 15467276, 17180682, 8626466, 9375384

3. MAR01457, EC 2.5.1.1, 2.5.1.10, 2.5.1.29
   dimethylallyl-PP + isopentenyl-pPP → geranyl-PP + PPi  (cytosol)
   Genes: GGPS1 or FDPS
   Evidence: PMID 10026212, 9741684, 16684881, 11108725, 12121718, 17180682, 7295734, 8119922, 8188698

4. MAR01460, EC 2.5.1.1, 2.5.1.10, 2.5.1.29
   geranyl-PP + isopentenyl-pPP → farnesyl-PP + PPi  (cytosol)
   Genes: GGPS1 or FDPS
   Evidence: PMID 10026212, 9741684, 16684881, 11108725, 12121718, 17180682, 7295734, 8119922, 8188698

5. MAR01531, EC 1.14.13.15
   H+ + NADH + O2 + provitamin D3 → 27alpha-hydroxy-7-dehydrocholesterol + H2O + NAD+  (cytosol)
   Genes: CYP27A1
   Evidence: PMID 11254748, 12581873 Closed in the default model.

6. MAR01570, EC 1.3.1.72
   H+ + NADPH + zymosterol → cholestenol + NADP+  (cytosol)
   Genes: DHCR24
   Evidence: PMID 12162789, 9291139, 9638657 Closed in the default model.

7. MAR01577, EC 4.1.3.4
   HMG-CoA → acetoacetate + acetyl-CoA  (mitochondria)
   Genes: HMGCL or HMGCLL1
   Evidence: PMID 8440722, 164460, 8440722 Closed in the default model.

8. MAR01576, EC 6.2.1.16
   acetoacetate + ATP + CoA → acetoacetyl-CoA + AMP + PPi  (mitochondria)
   Genes: AACS
   Evidence: PMID 4073493 Closed in the default model.

9. MAR03105, EC 2.3.1.9
   acetoacetyl-CoA + CoA ⇌ 2 acetyl-CoA  (peroxisome)
   Genes: ACAT2
   Evidence: PMID 10064897, 10806397, 1121274, 11330060, 15733928, 1679347, 16927236, 17236799, 1735445, 1979337, 3194209, 6131897, 6378901, 7911016, 8241273

10. MAR04630, EC 1.1.1.34
   2 H+ + HMG-CoA + 2 NADPH → (R)-mevalonate + CoA + 2 NADP+  (peroxisome)
   Genes: HMGCR
   Evidence: PMID 10698924, 11108725, 12454262, 3745272, 3883347

11. Mevalonate Kinase (ATP), EC 2.7.1.36
   (R)-mevalonate + ATP → ADP + H+ + (R)-5-phosphomevalonate  (peroxisome)
   Genes: MVK
   Evidence: PMID 11111079

12. Phosphomevalonate Kinase, EC 2.7.4.2
   ATP + (R)-5-phosphomevalonate → ADP + (R)-5-diphosphomevalonate  (peroxisome)
   Genes: PMVK
   Evidence: PMID 11111079

13. Diphosphomevalonate Decarboxylase, EC 4.1.1.33
   ATP + (R)-5-diphosphomevalonate → ADP + CO2 + isopentenyl-pPP + Pi  (peroxisome)
   Genes: MVD
   Evidence: PMID 8188698

14. Dimethylallyltranstransferase, EC 2.5.1.1
   isopentenyl-pPP + dimethylallyl-PP → PPi + geranyl-PP  (peroxisome)
   Genes: FDPS
   Evidence: PMID 8188698

15. Geranyltranstransferase, EC 2.5.1.10
   isopentenyl-pPP + geranyl-PP → PPi + farnesyl-PP  (peroxisome)
   Genes: FDPS
   Evidence: PMID 8188698

16. Isopentenyl-Diphosphate D-Isomerase, EC 5.3.3.2
   isopentenyl-pPP ⇌ dimethylallyl-PP  (peroxisome)
   Genes: IDI1 or IDI2
   Evidence: PMID 11111079

17. Hydroxymethylglutaryl Coenzyme A Lyase, EC 4.1.3.4
   HMG-CoA → acetyl-CoA + acetoacetate  (peroxisome)
   Genes: HMGCL
   Evidence: PMID 11111079

18. Cytochrome P450 Lanosterol 14-Alpha-Demethylase (NADP), EC 1.14.14.1
   2 H+ + lanosterol + 3 NADPH + 3 O2 → 4,4-dimethyl-5alpha-cholesta-8,14,24-trien-3beta-ol + formate + 4 H2O + 3 NADP+  (cytosol)
   Genes: CYP4F8
   Evidence: PMID 10405341 Closed in the default model.

19. Cholesterol Monooxygenase
   cholesterol + H+ + NADPH + O2 ⇌ H2O + NADP+ + 20-hydroxycholesterol  (mitochondria)
   Evidence: PMID 1525048

20. Squalene Synthase, EC 2.5.1.21
   H+ + NADPH + 2 farnesyl-PP → NADP+ + 2 PPi + squalene  (endoplasmic reticulum)
   Genes: FDFT1
   Evidence: PMID 1318747

21. Squalene Epoxidase, Endoplasmic Reticular (NADP), EC 1.14.99.7
   H+ + NADPH + O2 + squalene → H2O + NADP+ + squalene 2,3-oxide  (endoplasmic reticulum)
   Genes: SQLE
   Evidence: PMID 1964954

22. Lanosterol Synthase, EC 5.4.99.7
   squalene 2,3-oxide → lanosterol  (endoplasmic reticulum)
   Genes: LSS
   Evidence: PMID 17925399, 17925400, 18830876, 18830877

23. Lanosterol, NADPH:Oxygen Oxidoreductase (14-Methyl Cleaving), EC 1.14.13.70
   2 H+ + 3 NADPH + 3 O2 + lanosterol → formate + 4 H2O + 3 NADP+ + 4,4-dimethyl-5alpha-cholesta-8,14,24-trien-3beta-ol  (endoplasmic reticulum)
   Genes: CYP51A1
   Evidence: PMID 11969204, 7946524

24. C-14 Sterol Reductase, EC 1.3.1.70
   H+ + NADPH + 4,4-dimethyl-5alpha-cholesta-8,14,24-trien-3beta-ol → NADP+ + 14-demethyllanosterol  (endoplasmic reticulum)
   Genes: TM7SF2
   Evidence: PMID 16784888

25. C-4 Sterol Methyl Oxidase (4, 4-Dimethylzymosterol), EC 4.2.1.17
   3 H+ + 3 NADPH + 3 O2 + 14-demethyllanosterol → 4 H2O + 3 NADP+ + 4alpha-carboxy-4beta-methyl-5alpha-cholesta-8,24-dien-3beta-ol  (endoplasmic reticulum)
   Genes: MSMO1

26. C-3 Sterol Dehydrogenase (4-Methylzymosterol)
   NADP+ + 4alpha-carboxy-4beta-methyl-5alpha-cholesta-8,24-dien-3beta-ol → CO2 + H+ + NADPH + 3-keto-4-methylzymosterol  (endoplasmic reticulum)
   Genes: NSDHL
   Evidence: PMID 10710235, 14506130

27. C-4 Methyl Sterol Oxidase
   NADP+ + O2 + 3-keto-4-methylzymosterol → CO2 + H+ + NADPH + Zymosterol Intermediate 2  (endoplasmic reticulum)
   Genes: NSDHL

28. C-3 Sterol Keto Reductase (Zymosterol), EC 4.2.1.17
   H+ + NADPH + Zymosterol Intermediate 2 → NADP+ + zymosterol  (endoplasmic reticulum)
   Genes: HSD17B4
   Evidence: PMID 12829805

29. 3-Beta-Hydroxysteroid-Delta (8), Delta (7)-Isomerase, EC 5.3.3.5
   zymosterol → 5alpha-cholesta-7,24-dien-3beta-ol  (endoplasmic reticulum)
   Genes: EBP
   Evidence: PMID 10391219

30. Lathosterol Oxidase, EC 1.3.3.2
   H+ + NADPH + O2 + 5alpha-cholesta-7,24-dien-3beta-ol → 2 H2O + NADP+ + 7-dehydrodesmosterol  (endoplasmic reticulum)
   Genes: SC5D
   Evidence: PMID 10344195

31. 7-Dehydrocholesterol Reductase, EC 1.3.1.21
   H+ + NADPH + 7-dehydrodesmosterol → NADP+ + desmosterol  (endoplasmic reticulum)
   Genes: DHCR7
   Evidence: PMID 9465114

32. 24-Dehydrocholesterol Reductase [Precursor], EC 2.3.1.42
   FADH2 + desmosterol → cholesterol + FAD  (endoplasmic reticulum)
   Genes: DHCR24
   Evidence: PMID 17984220, 19520779, 19520780 Closed in the default model.

33. Desmosterol Reductase
   H+ + NADPH + desmosterol → cholesterol + NADP+  (endoplasmic reticulum)
   Genes: DHCR24
   Evidence: PMID 17015489, 18216769, 6833883, 11229876

34. Delta24-Sterol Reductase, EC 1.3.1.72
   H+ + NADPH + zymosterol → NADP+ + cholestenol  (endoplasmic reticulum)
   Genes: DHCR24
   Evidence: PMID 12162789, 9291139, 9638657 Closed in the default model.

35. 3-Beta-Hydroxysteroid-Delta (8), Delta (7)-Isomerase, EC 5.3.3.5
   cholestenol → lathosterol  (endoplasmic reticulum)
   Genes: EBP
   Evidence: PMID 10391219

36. Lathosterol Oxidase, EC 1.3.3.2
   H+ + NADPH + O2 + lathosterol → 2 H2O + NADP+ + provitamin D3  (endoplasmic reticulum)
   Genes: SC5D or CYP7A1
   Evidence: PMID 10344195 Closed in the default model.

37. 7-Dehydrocholesterol Reductase, EC 1.3.1.21
   H+ + NADPH + provitamin D3 → cholesterol + NADP+  (endoplasmic reticulum)
   Genes: DHCR7
   Evidence: PMID 15670717

38. Lanosterol D24-Reductase, EC 1.3.1.72
   NADP+ + lathosterol → H+ + NADPH + 5alpha-cholesta-7,24-dien-3beta-ol  (endoplasmic reticulum)
   Genes: DHCR24
   Evidence: PMID 7946524 Closed in the default model.

39. 5Alpha-Cholest-7-En-3Beta-Ol Delta7-Delta8-Isomerase, EC 5.3.3.5
   lathosterol ⇌ cholestenol  (endoplasmic reticulum)
   Genes: EBP
   Evidence: PMID 12133002, 4475632, 5810070

40. C-4 Methyl Sterol Oxidase
   NAD+ + O2 + 3-keto-4-methylzymosterol → CO2 + H+ + NADH + Zymosterol Intermediate 2  (endoplasmic reticulum)
   Genes: MSMO1 or NSDHL Closed in the default model.

41. Hydroxysteroid (17-Beta) Dehydrogenase 7, EC 1.1.1.270
   3 H+ + NADP+ + 3-keto-4-methylzymosterol ⇌ NADPH + 4alpha-methylzymosterol  (endoplasmic reticulum)
   Genes: HSD17B7
   Evidence: PMID 10544267, 12732193, 12829805

42. Biosynthesis of Steroids Enzyme Catalyzed
   2 H2O + 4alpha-methylzymosterol → CO2 + 6 H+ + zymosterol  (endoplasmic reticulum)
   Evidence: PMID 11108725

43. C-3 Sterol Dehydrogenase (4-Methylzymosterol)
   NAD+ + 4alpha-carboxy-4beta-methyl-5alpha-cholesta-8,24-dien-3beta-ol → CO2 + H+ + NADH + 3-keto-4-methylzymosterol  (endoplasmic reticulum)
   Genes: NSDHL
   Evidence: PMID 12829805 Closed in the default model.

44. 4, 4-Dimethyl-5A-Cholesta-8, 24-Dien-3B-Ol:NADP+ D14-Oxidoreductase, EC 1.3.1.70
   NADP+ + 14-demethyllanosterol ⇌ H+ + NADPH + 4,4-dimethyl-5alpha-cholesta-8,14,24-trien-3beta-ol  (endoplasmic reticulum)
   Genes: TM7SF2
   Evidence: PMID 11969204, 7946524

45. Methylsterol Monooxygenase, EC 1.14.13.72
   H+ + NADPH + 2 O2 + 14-demethyllanosterol → 2 H2O + NADP+ + 4alpha-carboxy-4beta-methyl-5alpha-cholesta-8,24-dien-3beta-ol  (endoplasmic reticulum)
   Evidence: PMID 14653780, 6299366, 7430141 Closed in the default model.

46. Presqualene Diphosphate:Farnesyl-Diphosphate Farnesyltransferase, EC 2.5.1.21
   H+ + NADPH + presqualene-PP ⇌ NADP+ + PPi + squalene  (endoplasmic reticulum)
   Genes: FDFT1
   Evidence: PMID 10449533, 1527001, 7864626, 8509416

47. Farnesyl-Diphosphate:Farnesyl-Diphosphate Farnesyltransferase, EC 2.5.1.21
   2 farnesyl-PP ⇌ PPi + presqualene-PP  (endoplasmic reticulum)
   Genes: FDFT1
   Evidence: PMID 11108725, 1527001, 17180682, 7864626, 8509416

48. RE3180C
   3 24,25-dihydrolanosterol + CO2 ⇌ 2 H2O + 3 4,4-Dimethylcholesta-8(9),14-Dien-3Beta-Ol + 4 One Carbon Unit  (cytosol)
   Evidence: PMID 11111101

49. Delta14-Sterol Reductase, EC 1.3.1.70
   H+ + NADPH + 4,4-Dimethylcholesta-8(9),14-Dien-3Beta-Ol ⇌ 4,4-dimethyl-5alpha-cholesta-8-en-3-beta-ol + NADP+  (cytosol)
   Genes: TM7SF2
   Evidence: PMID 11111101

50. RE3181C
   CO2 + 3 lanosterol → 3 4,4-dimethyl-5alpha-cholesta-8,14,24-trien-3beta-ol + 2 H2O + 4 One Carbon Unit  (cytosol)
   Evidence: PMID 11111101

51. Hydrolysis of 1-Gamma-Linolenoyl-Cholesterol, Cholesterol-Ester (18:3, Delta 6, 9, 12), EC 3.1.1.13
   H2O + 1-Gamma-Linolenoyl-Cholesterol, Cholesterol-Ester (18:3, Delta 6, 9, 12) → cholesterol + gamma-linolenate + H+  (lysosome)
   Genes: LIPA or CEL
   Evidence: PMID 377822 Closed in the default model.

52. Hydrolysis of 1-Linoleoyl-Cholesterol, Cholesterol-Ester (18:2, Delta 9, 12), EC 3.1.1.13
   H2O + 1-Linoleoyl-Cholesterol, Cholesterol-Ester (18:2, Delta 9, 12) → cholesterol + H+ + linoleate  (lysosome)
   Genes: LIPA or CEL
   Evidence: PMID 377822 Closed in the default model.

53. Hydrolysis of 1-Vaccenoyl-Cholesterol, Cholesterol-Ester (18:1, Delta 11), EC 3.1.1.13
   H2O + 1-Vaccenoyl-Cholesterol, Cholesterol-Ester (18:1, Delta 11) → cholesterol + cis-vaccenic acid + H+  (lysosome)
   Genes: LIPA or CEL
   Evidence: PMID 377822 Closed in the default model.

54. Hydrolysis of 1-Timnodnoyl-Cholesterol, Cholesterol-Ester (20:5, Delta 5, 8, 11, 14, 17), EC 3.1.1.13
   H2O + 1-Timnodnoyl-Cholesterol, Cholesterol-Ester (20:5, Delta 5,8,11,14,17) → cholesterol + EPA + H+  (lysosome)
   Genes: LIPA or CEL
   Evidence: PMID 377822 Closed in the default model.

55. Hydrolysis of Cholesteryl Arachidonate, Cholesterol-Ester (20:4, Delta 5, 8, 11, 14), EC 3.1.1.13
   H2O + Cholesteryl Arachidonate, Cholesterol-Ester (20:4, Delta 5,8,11,14) → arachidonate + cholesterol + H+  (lysosome)
   Genes: LIPA or CEL
   Evidence: PMID 377822 Closed in the default model.

56. Hydrolysis of Cholesteryl Docosahexanoate, Cholesterol-Ester (22:6, Delta 4, 7, 10, 13, 16, 19), EC 3.1.1.13
   H2O + Cholesteryl Docosahexanoate, Cholesterol-Ester (22:6, Delta 4,7,10,13,16,19) → cholesterol + DHA + H+  (lysosome)
   Genes: LIPA or CEL
   Evidence: PMID 377822 Closed in the default model.

57. Formation of Mevalonate-Lactone
   (R)-mevalonate + H+ → H2O + Mevalonate-Lactone  (cytosol)
   Evidence: PMID 11522061 Closed in the default model.